# Nicotinate and nicotinamide metabolism - Pseudomonas fluorescens UK4
KEGG pathway pfn00760
Organism: Pseudomonas fluorescens UK4 (Prokaryotes > Bacteria > other Gammaproteobacteria > Pseudomonas)
Projected from a reference pathway through KEGG orthologs, so not all of it need apply to this organism.
Class: Metabolism > Metabolism of cofactors and vitamins

## NAD biosynthesis, aspartate => quinolinate => NAD (module M00115, partly present)
1. L-Aspartate => Iminoaspartate. L-Aspartate + Oxygen <=> Iminoaspartate + Hydrogen peroxide (R00481, EC 1.4.3.16). Catalysed by L-aspartate oxidase: HZ99_24980.
2. Iminoaspartate => Quinolinate. Reaction R04292. No gene is listed for this step.
3. Quinolinate => Nicotinate D-ribonucleotide. Nicotinate D-ribonucleotide + Diphosphate + CO2 <=> Quinolinate + 5-Phospho-alpha-D-ribose 1-diphosphate (R03348, EC 2.4.2.19). Catalysed by nicotinate-nucleotide pyrophosphorylase (carboxylating): HZ99_12790.
4. Nicotinate D-ribonucleotide <=> Deamino-NAD+. ATP + Nicotinate D-ribonucleotide <=> Diphosphate + Deamino-NAD+ (R03005, EC 2.7.7.18). Catalysed by nicotinate-nucleotide adenylyltransferase: HZ99_13600.
5. Deamino-NAD+ => NAD+. ATP + Deamino-NAD+ + Ammonia <=> AMP + Diphosphate + NAD+ (R00189, EC 6.3.1.5). Catalysed by NAD+ synthase: nadE (HZ99_20785).

## Further reactions
- Maleic acid <=> Fumarate (R01087, EC 5.2.1.1). Catalysed by maleate isomerase: HZ99_03120, HZ99_07180.
- Succinate semialdehyde => Succinate. Succinate semialdehyde + NAD+ + H2O <=> Succinate + NADH + H+ (R00713, EC 1.2.1.16, 1.2.1.24). Catalysed by succinate-semialdehyde dehydrogenase / glutarate-semialdehyde dehydrogenase: gabD (HZ99_00570), gabD (HZ99_03395), HZ99_13800, gabD (HZ99_18765); succinate-semialdehyde dehydrogenase: HZ99_07685.
- Succinate semialdehyde => Succinate. Succinate semialdehyde + NADP+ + H2O <=> Succinate + NADPH + H+ (R00714, EC 1.2.1.16, 1.2.1.79). Catalysed by succinate-semialdehyde dehydrogenase / glutarate-semialdehyde dehydrogenase: gabD, HZ99_13800; succinate-semialdehyde dehydrogenase: HZ99_07685.
- Nicotinate D-ribonucleotide <=> Nicotinate. Nicotinate D-ribonucleotide + Diphosphate + ADP + Orthophosphate <=> Nicotinate + 5-Phospho-alpha-D-ribose 1-diphosphate + ATP + H2O + H+ (R01724, EC 6.3.4.21). Catalysed by nicotinate phosphoribosyltransferase: HZ99_20790.
- Nicotinate D-ribonucleotide => Nicotinate D-ribonucleoside. Nicotinate D-ribonucleotide + H2O <=> Nicotinate D-ribonucleoside + Orthophosphate (R03346, EC 3.1.3.5). Catalysed by 5'-nucleotidase: HZ99_27375; 5'/3'-nucleotidase: HZ99_24285.
- Deamino-NAD+ => Nicotinate D-ribonucleotide. Deamino-NAD+ + H2O <=> AMP + Nicotinate D-ribonucleotide (R03004, EC 3.6.1.22, 3.6.1.9). Catalysed by NAD+ diphosphatase: HZ99_03965; nucleoside triphosphate diphosphatase: HZ99_25545.
- NAD+ => Nicotinamide D-ribonucleotide. NAD+ + H2O <=> AMP + Nicotinamide D-ribonucleotide (R00103, EC 3.6.1.22, 3.6.1.9). Catalysed by NAD+ diphosphatase: HZ99_03965; nucleoside triphosphate diphosphatase: HZ99_25545.
- Nicotinamide D-ribonucleotide <=> NAD+. ATP + Nicotinamide D-ribonucleotide <=> Diphosphate + NAD+ (R00137, EC 2.7.7.18). Catalysed by nicotinate-nucleotide adenylyltransferase: HZ99_13600.
- NAD+ => NADP+. ATP + NAD+ <=> ADP + NADP+ (R00104, EC 2.7.1.23). Catalysed by NAD+ kinase: ppnK (HZ99_04225).
- NAD+ <=> NADP+. NADPH + NAD+ <=> NADP+ + NADH (R00112, EC 1.6.1.1). Catalysed by NAD(P) transhydrogenase: HZ99_08075.
- NAD+ <=> NADP+. NADPH + NAD+ + H+ <=> NADP+ + NADH + H+ (R13176, EC 7.1.1.1). Catalysed by proton-translocating NAD(P)+ transhydrogenase subunit alpha: HZ99_18375, HZ99_18380; proton-translocating NAD(P)+ transhydrogenase subunit beta: HZ99_18370.
- Nicotinamide D-ribonucleotide => Nicotinate D-ribonucleotide. Nicotinamide D-ribonucleotide + H2O <=> Nicotinate D-ribonucleotide + Ammonia (R02322, EC 3.5.1.42). Catalysed by nicotinamide-nucleotide amidase: HZ99_11160.
- Nicotinamide D-ribonucleotide => Nicotinamide-beta-riboside. Nicotinamide D-ribonucleotide + H2O <=> Nicotinamide-beta-riboside + Orthophosphate (R02323, EC 3.1.3.5). Catalysed by 5'-nucleotidase: HZ99_27375; 5'/3'-nucleotidase: HZ99_24285.

## Other genes on the map
- HZ99_10525: quinolinate synthase
